E_coli_KTE31_388739.3_gf_NN (MGXlab/DNNGIOR), a genome-scale metabolic model of an organism or community that the file does not name: subsystems with one or two reactions
The model file names no subsystems; reactions are grouped by the subsystem or pathway that their identifiers have in BiGG, VMH, KEGG or MetaCyc, so a group may be only a fragment of its pathway.

choline-O-sulfate degradation
1. Choline sulfate sulfohydrolase, EC 3.1.6.6
   Choline sulfate + H2O => Sulfate + Choline + H+  (cytosol)

thiazole biosynthesis II (aerobic bacteria)
1. thiazole synthase, EC 2.8.1.10
   (2R,5Z)-4-methyl-5-[2-(phosphonatooxy)ethylidene]-2,5-dihydro-1,3-thiazole-2-carboxylate + C-terminal Gly-Gly residue + 2 H2O + H+ => C-terminal Gly-NH-CH(2)-C(O)SH residue + 1-deoxy-D-xylulose5-phosphate + Iminoglycine  (cytosol)

ATP biosynthesis
1. ATP synthase (four protons for one ATP) (periplasm), EC 3.6.3.14, 7.1.2.2
   ADP [cytosol] + Phosphate [cytosol] + 4 H+ [extracellular space] <=> H2O [cytosol] + ATP [cytosol] + 3 H+ [cytosol]

superpathway of methylglyoxal degradation
1. D-lactate dehydrogenase, EC 1.1.-.-, 1.1.2.4, 1.1.5.-
   D-Lactate + Ubiquinone-8 => Ubiquinol-8 + Pyruvate  (cytosol)

superpathway of (Kdo)2-lipid A biosynthesis
1. D-Arabinose-5-phosphate ketol-isomerase, EC 5.3.1.13
   D-Arabinose5-phosphate <=> D-Ribulose5-phosphate  (cytosol)

Starch and sucrose metabolism
1. CTP:D-glucose-1-phosphate cytidylyltransferase, EC 2.7.7.33
   CTP + Glucose-1-phosphate => CDP-glucose + PPi  (cytosol)

Butanoate metabolism
1. Acetoacetate:CoA ligase (AMP-forming), EC 6.2.1.16
   Acetoacetate + ATP + CoA => PPi + AMP + H+ + Acetoacetyl-CoA  (cytosol)
2. Butanoyl-CoA:acetate CoA-transferase, EC 2.8.3.8
   Butyryl-CoA + Acetate <=> Butyrate + Acetyl-CoA  (cytosol)

glycerol-3-phosphate to cytochrome bo oxidase electron transfer
1. glycerol-3-phosphate dehydrogenase (ubiquinone-8), EC 1.1.5.3, 1.1.99.5
   Glycerol-3-phosphate + Ubiquinone-8 => Glycerone-phosphate + Ubiquinol-8  (cytosol)
2. glycerol-3-phosphate dehydrogenase (demethylmenaquinone-8), EC 1.1.5.3, 1.1.99.5
   Glycerol-3-phosphate + 2-Demethylmenaquinone 8 => Glycerone-phosphate + 2-Demethylmenaquinol 8  (cytosol)

peptidoglycan biosynthesis IV (Enterococcus faecium)
1. RXN-11351, EC 3.4.16.4
   2 Und-PP-{[beta-D-GlcNAc-(1->4)]-MurNAc-L-Ala-gamma-D-iGln-(6-N-beta-D-Asn)-L-Lys-D-Ala-D-Ala}2 + 3 H2O <=> 4 D-Alanine + a peptidoglycan tetramer with a D,D cross-link (Enterococcus faecium) + Bactoprenyl diphosphate  (cytosol)
2. rxn45479_c0
   2 Und-PP-{[beta-D-GlcNAc-(1->4)]-MurNAc-L-Ala-gamma-D-iGln-(6-N-beta-D-Asn)-L-Lys-D-Ala-D-Ala}2 <=> D-Alanine + a peptidoglycan tetramer with a D,D cross-link (Enterococcus faecium)  (cytosol)

lovastatin biosynthesis
1. acyl-CoA:malonyl-CoA C-acyltransferase (decarboxylating, oxoacyl-, EC 2.3.1.161
   11 NADPH + S-Adenosyl-L-methionine + Acetyl-CoA + 18 H+ + 8 Malonyl-CoA => 6 H2O + 11 NADP + 9 CoA + 8 CO2 + S-Adenosyl-homocysteine + Dihydromonacolin L  (cytosol)

pentose phosphate pathway (oxidative branch) I
1. D-Glucose-6-phosphate:NADP+ 1-oxoreductase, EC 1.1.1.363, 1.1.1.49
   NADP + D-glucose-6-phosphate <=> 6-phospho-D-glucono-1-5-lactone + NADPH + H+  (cytosol)

Chloroalkane and chloroalkene degradation
1. R09157, EC 3.8.1.-
   Trichloroacetate + 2 H2O <=> Oxalate + 4 H+ + 3 Cl-  (cytosol)
2. R09158
   Trichloroacetate <=> CO2  (cytosol)

muropeptide degradation
1. L-alanyl-gamma-glutamate epimerase, EC 5.1.1.-, 5.1.1.20
   L-alanine-D-glutamate <=> L-alanine-L-glutamate  (cytosol)

biotin biosynthesis II
1. L-lysine:8-amino-7-oxononanoate aminotransferase, EC 2.6.1.105
   8-Amino-7-oxononanoate + L-Lysine <=> Allysine + 7-8-Diaminononanoate  (cytosol)

L-carnitine degradation I
1. Carnityl-CoA dehydratse, EC 4.2.1.-, 4.2.1.149
   Carnitinyl-CoA <=> crotonobetainyl-CoA + H2O  (cytosol)

phenylmercury acetate degradation
1. Hg:NADP+ oxidoreductase, EC 1.16.1.1
   Hg + NADP <=> Hg2+ + NADPH + H+  (cytosol)

Geraniol degradation
1. 3-hydroxy-3-(4-methylpent-3-en-1-yl)glutaryl-CoA acetate-lyase, EC 4.1.3.26, 4.1.3.4
   3-Hydroxy-3-(4-methylpent-3-en-1-yl)glutaryl-CoA <=> 7-Methyl-3-oxo-6-octenoyl-CoA + Acetate  (cytosol)

formaldehyde oxidation II (glutathione-dependent)
1. S-(hydroxymethyl)glutathione:NADP+ oxidoreductase, EC 1.1.1.284
   NADP + S-(Hydroxymethyl)glutathione <=> NADPH + H+ + S-Formylglutathione  (cytosol)

Aminoacyl-tRNA biosynthesis
1. L-Proline:tRNA(Pro) ligase (AMP-forming), EC 6.1.1.15
   tRNA(Pro) + ATP + L-Proline => L-Prolyl-tRNA(Pro) + PPi + AMP + 2 H+  (cytosol)

aerobic respiration I (cytochrome c)
1. NADH dehydrogenase (ubiquinone-8 ), EC 1.6.5.2, 1.6.5.3, 1.6.5.9
   NADH + H+ + Ubiquinone-8 => NAD + Ubiquinol-8  (cytosol)
2. succinate dehydrogenase (irreversible), EC 1.3.5.1, 1.3.99.1
   Succinate + Ubiquinone-8 <=> Fumarate + Ubiquinol-8  (cytosol)

long-chain fatty acid activation
1. fatty-acid--CoA ligase (tetradecanoate), EC 6.2.1.3
   ATP + CoA + Myristic acid => Myristoyl-CoA + PPi + AMP + H+  (cytosol)

guanylyl molybdenum cofactor biosynthesis
1. GTP:molybdenum cofactor guanylyltransferase, EC 2.7.7.77
   Mo-molybdopterin + GTP <=> MGD + PPi  (cytosol)

sporopollenin precursors biosynthesis
1. fatty-acid-CoA thioesterase (dodecanoate), EC 3.1.2.2
   Lauroyl-CoA + H2O => CoA + H+ + ddca  (cytosol)

bis(guanylyl molybdenum cofactor) biosynthesis
1. rxn41683_c0
   Molybdopterin + H+ + Mo-molybdopterin <=> H2O + bis(molybdenum cofactor)  (cytosol)
2. rxn44539_c0, EC 2.7.7.77
   bis(molybdenum cofactor) + 2 GTP <=> bis(guanylyl molybdopterin) cofactor + 2 PPi  (cytosol)

superpathway of fatty acid biosynthesis initiation (E. coli)
1. rxn46596_c0, EC 2.3.1.39
   Malonyl-CoA + ACP <=> CoA  (cytosol)

L-lysine biosynthesis I
1. L-Aspartate-4-semialdehyde hydro-lyase (adding pyruvate and, EC 4.2.1.52
   L-Aspartate4-semialdehyde + Pyruvate => Dihydrodipicolinate + 2 H2O + H+  (cytosol)

yersiniabactin biosynthesis
1. rxn44229_c0
   (salicyl)adenylate + 6 NADPH + 3 S-Adenosyl-L-methionine + 3 H+ + Malonyl-CoA + 3 L-Cysteine <=> Yersiniabactin + 8 H2O + 6 NADP + CoA + AMP  (cytosol)
2. yersiniabactin synthase
   NADPH + 3 S-Adenosyl-L-methionine + 8 H+ + Malonyl-CoA + 3 L-Cysteine + (salicyl)adenylate => 8 H2O + NADP + CoA + AMP + 3 S-Adenosyl-homocysteine + Yersiniabactin  (cytosol)

indolmycin biosynthesis
1. rxn46162_c0, EC 2.6.1.99
   Pyruvate + L-Tryptophan <=> L-Alanine  (cytosol)

Selenocompound metabolism
1. ATP:selenide, water phosphotransferase, EC 2.7.9.3
   Selenide + H2O + ATP => Selenophosphate + Phosphate + AMP + 2 H+  (cytosol)

bis(tungstenpterin) cofactor biosynthesis
1. tungstate transport via ABC system (periplasm), EC 7.3.2.g
   tungstate [extracellular space] + H2O [cytosol] + ATP [cytosol] => tungstate [cytosol] + ADP [cytosol] + Phosphate [cytosol] + H+ [cytosol]

lipoate biosynthesis and incorporation III (Bacillus)
1. octanoyl:GcvH transferase, EC 2.3.1.181
   Gcv-H + Octanoyl-ACP <=> N(6)-octanoyl-L-lysine residue + H+ + ACP  (cytosol)

Carbon fixation in photosynthetic organisms
1. Sedoheptulose 1,7-bisphosphate D-glyceraldehyde-3-phosphate-lyase, EC 4.1.2.-, 4.1.2.13
   Sedoheptulose 1,7-bisphosphate <=> D-Erythrose4-phosphate + Glycerone-phosphate  (cytosol)
2. D-Fructose 6-phosphate:D-glyceraldehyde-3-phosphate glycolaldehyde, EC 2.2.1.1
   D-fructose-6-phosphate + Glyceraldehyde3-phosphate <=> D-Xylulose5-phosphate + D-Erythrose4-phosphate  (cytosol)

pyruvate fermentation to acetate and lactate I
1. pyruvate:NAD+ 2-oxidoreductase (CoA-acetylating), EC 1.2.1.-, 1.2.1.M10, 1.2.4.1
   NAD + CoA + Pyruvate => NADH + CO2 + Acetyl-CoA  (cytosol)

Styrene degradation
1. AMID5, EC 3.5.1.4
   Acrylamide + H2O => Acrylate + NH3  (cytosol)

(aminomethyl)phosphonate degradation
1. Pyrophosphate phosphohydrolase, EC 3.6.1.1
   H2O + PPi => 2 Phosphate + H+  (cytosol)

Pentose and glucuronate interconversions
1. 2,5-dioxopentanoate:NADP+ 5-oxidoreductase, EC 1.2.1.26, 1.2.1.3
   2,5-Dioxopentanoate + H2O + NADP => NADPH + 2-Oxoglutarate + 2 H+  (cytosol)
2. UTP:alpha-D-glucose-1-phosphate uridylyltransferase, EC 2.7.7.9
   UTP + Glucose-1-phosphate => PPi + UDP-glucose  (cytosol)

Phosphonate and phosphinate metabolism
1. ATP:methylphosphonate 5-triphosphoribosyltransferase, EC 2.7.8.37
   (methyl)phosphonate + ATP => RPnTP + Adenine  (cytosol)

9-decynoate biosynthesis
1. acyl-[acyl-carrier-protein] synthetase  (n-C10:0), EC 6.2.1.20
   Decanoate + ATP + ACP => PPi + AMP + H+ + Decanoyl-ACP  (cytosol)

Inositol phosphate metabolism
1. myo-Inositol 4-phosphate phosphahydrolase, EC 3.1.3.25
   Inositol 4-phosphate + H2O => L-Inositol + Phosphate  (cytosol)
2. myo-Inositol 1-phosphate phosphahydrolase, EC 3.1.3.25
   Inositol 1-phosphate + H2O => L-Inositol + Phosphate  (cytosol)

Carbon fixation pathways in prokaryotes
1. Succinate:(acceptor) oxidoreductase, EC 1.3.99.1
   Fumarate + FADH2 => FAD + Succinate + H+  (cytosol)

rubber biosynthesis
1. Farnesyl diphosphate:Isopentenyl diphosphate farnesyl transferase, EC 2.5.1.-
   Farnesyldiphosphate + Isopentenyldiphosphate => trans,trans,cis-Geranylgeranyl diphosphate + PPi + H+  (cytosol)

L-carnitine degradation II
1. Carnitine:NAD+ 3-oxidoreductase, EC 1.1.1.108
   NAD + Carnitine <=> 3-Dehydrocarnitine + NADH + H+  (cytosol)

Biosynthesis of unsaturated fatty acids
1. fatty-acid-CoA thioesterase (octadecanoate), EC 3.1.2.2
   H2O + strcoa => CoA + H+ + ocdca  (cytosol)

superoxide radicals degradation
1. Superoxide:superoxide oxidoreductase, EC 1.15.1.1
   O2 + H2O2 => 2 O2- + 2 H+  (cytosol)

methylerythritol phosphate pathway I
1. rxn43581_c0, EC 1.17.7.3
   Oxidized-flavodoxins + H2O + 1-Hydroxy-2-methyl-2-butenyl 4-diphosphate <=> Reduced-flavodoxins + 2 H+ + 2-C-methyl-D-erythritol2-4-cyclodiphosphate  (cytosol)

ethylmalonyl-CoA pathway
1. RXN-8960, EC 4.2.1.148
   Mesaconyl-CoA + H2O <=> (2R,3S)-beta-methylmalyl-CoA  (cytosol)

Aminobenzoate degradation
1. Acylamide aminohydrolase, EC 3.5.1.4
   Benzamide + H2O => Benzoate + NH3  (cytosol)
2. 4-Nitrophenyl phosphate phosphohydrolase, EC 3.1.3.1, 3.1.3.2, 3.1.3.41
   4-Nitrophenyl phosphate + H2O => PNP + Phosphate  (cytosol)

glutathionylspermidine biosynthesis
1. rxn47459_c0, EC 6.3.1.8
   ATP + GSH + Spermidine <=> ADP + Phosphate + H+  (cytosol)

glutamate removal from folates
1. rxn41933_c0, EC 3.4.19.9
   H4PteGlun + 2 H2O <=> 2 L-Glutamate + Tetrahydrofolate  (cytosol)

methanogenesis from trimethylamine
1. trimethylamine-corrinoid protein Co-methyltransferase, EC 2.1.1.250
   (CH3)3N + MttC-Proteins + H+ <=> Methylated-MttC-Proteins + (CH3)2NH  (cytosol)

N10-formyl-tetrahydrofolate biosynthesis
1. rxn43154_c0
   NAD + Glycine + H4PteGlun <=> NADH + CO2 + NH3  (cytosol)

cytidylyl molybdenum cofactor biosynthesis
1. CTP:molybdenum cofactor cytidylyltransferase, EC 2.7.7.76
   CTP + Mo-molybdopterin <=> MCD + PPi  (cytosol)